Organism: Mus musculus
Category: Metabolic
Propagated by homology from PW020694

Summary
A triglyceride (TG, triacylglycerol, TAG, or triacylglyceride) is an ester derived from glycerol and three fatty acids. Triglycerides are the main constituents of body fat in humans and other animals, as well as vegetable fat. They are also present in the blood to enable the bidirectional transference of adipose fat and blood glucose from the liver, and are a major component of human skin oils. (Wikipedia) De novo biosynthesis of triglycerides is also known as the phosphatidic acid pathway, and it is mainly associated with the liver and adipose tissue. All membrane-localized enzymes are coloured dark green in the image. First, dihydroxyacetone phosphate (or glycerone phosphate) from glycolysis is used by the cytosolic enzyme glycerol-3-phosphate dehydrogenase [NAD(+)] to synthesize sn-glycerol 3-phosphate. Second, the mitochondrial outer membrane enzyme glycerol-3-phosphate acyltransferase esterifies an acyl-group to the sn-1 position of sn-glycerol 3-phosphate to form 1-acyl-sn-glycerol 3-phosphate (lysophosphatidic acid or LPA). The next three steps are localized to the endoplasmic reticulum membrane. The enzyme 1-acyl-sn-glycerol-3-phosphate acyltransferase converts LPA into phosphatidic acid (1,2-diacyl-sn-glycerol 3-phosphate) by esterifying an acyl-group to the sn-2 position of the glycerol backbone. Next, magnesium-dependent phosphatidate phosphatase catalyzes the conversion of phosphatidic acid into diacylglycerol. Last, the enzyme diacylglycerol O-acyltransferase synthesizes triacylglycerol from diacylglycerol and a fatty acyl-CoA.

Reactions among these elements
1. Dihydroxyacetone phosphate + NADH => Glycerol 3-phosphate + NAD; catalysed by Glycerol-3-phosphate dehydrogenase [NAD(+)], cytoplasmic (Gpd1)
2. Docosanoyl-CoA + Glycerol 3-phosphate => Coenzyme A + LysoPA(22:0/0:0); catalysed by Glycerol-3-phosphate acyltransferase (Gpam)
3. LysoPA(22:0/0:0) + Linoleoyl-CoA => Coenzyme A + PA(22:0/18:2(9Z,12Z)); catalysed by 1-Acyl-sn-glycerol-3-phosphate acyltransferase
4. PA(22:0/18:2(9Z,12Z)) + Water => DG(22:0/18:2(9Z,12Z)/0:0) + Phosphate; catalysed by Phosphatidate phosphatase
5. DG(22:0/18:2(9Z,12Z)/0:0) + γ-Linolenoyl-CoA => TG(22:0/18:2(9Z,12Z)/18:3(6Z,9Z,12Z)) + Coenzyme A; catalysed by Diacylglycerol O-acyltransferase

Proteins
Glycerol-3-phosphate dehydrogenase [NAD(+)], cytoplasmic (Gpd1, P13707)

Metabolites
Coenzyme A; DG(22:0/18:2(9Z,12Z)/0:0); Dihydroxyacetone phosphate; Docosanoyl-CoA; Glycerol 3-phosphate; Hydrogen Ion; Linoleoyl-CoA; LysoPA(22:0/0:0); NAD; NADH; PA(22:0/18:2(9Z,12Z)); Phosphate; TG(22:0/18:2(9Z,12Z)/18:3(6Z,9Z,12Z)); Water; γ-Linolenoyl-CoA

Pathway: De Novo Triacylglycerol Biosynthesis TG(22:0/18:2(9Z,12Z)/18:3(6Z,9Z,12Z)) (PW135869)